blankName (saracardoso/Metabolic_Models): Glycolysis / Gluconeogenesis
Organism: Homo sapiens
40 reactions and 81 genes.

1. MAR03905, EC 1.1.1.1, 1.1.1.71
   ethanol + NAD+ -> acetaldehyde + H+ + NADH  (cytosol)
   Genes: ADHFE1 or ADH6 or PTGR3 or ADH1A or ADH7 or ADH1B or ADH5 or ADH4 or ADH1C
   Evidence: PMID 10868354, 12491384, 12818203, 14674758, 15289102, 15299346, 15327949, 15682493, 15713978 Closed in the default model.

2. MAR04283, EC 1.2.1.5
   acetaldehyde + H2O + NADP+ -> acetate + 2 H+ + NADPH  (cytosol)
   Genes: ALDH3B1 or ALDH3A1 or ALDH3B2 or ALDH1A3
   Evidence: PMID 16411662, 2060039, 7779080, 8155713, 8605195, 9228057 Closed in the default model.

3. MAR04097, EC 6.2.1.1
   acetate + ATP + CoA -> acetyl-CoA + AMP + PPi  (cytosol)
   Genes: ACSS2
   Evidence: PMID 10843999, 11150295, 2884217, 4737256, 5995 Closed in the default model.

4. MAR04133, EC 6.2.1.1
   acetate + ATP + H+ -> acetyl adenylate + PPi  (cytosol)
   Genes: ACSS2
   Evidence: PMID 10843999, 14086739, 238571, 2901103 Closed in the default model.

5. MAR04108, EC 6.2.1.1
   acetyl adenylate + CoA -> acetyl-CoA + AMP + H+  (cytosol)
   Genes: ACSS2
   Evidence: PMID 10843999, 14086739, 238571, 2901103 Closed in the default model.

6. MAR03907, EC 1.1.1.2
   ethanol + NADP+ -> acetaldehyde + H+ + NADPH  (cytosol)
   Genes: AKR1A1

7. MAR04137, EC 1.2.4.1, 2.3.1.12, 1.8.1.4, 1.2.1.51
   CoA + NAD+ + pyruvate -> acetyl-CoA + CO2 + NADH  (mitochondria)
   Genes: DLD and PDHX and (PDHA1 or PDHA2) and DLAT and PDHB
   Evidence: PMID 11079566, 2643922, 8548923, 2249846 Closed in the default model.

8. MAR04281, EC 1.1.1.27
   H+ + NADH + pyruvate <-> L-lactate + NAD+  (peroxisome)
   Genes: LDHB or LDHA or UEVLD or LDHC or LDHAL6A or LDHAL6B
   Evidence: PMID 12042361, 17045662, 7449128, 9927705

9. MAR08357, EC 1.2.1.3
   acetaldehyde + H2O + NAD+ -> acetate + 2 H+ + NADH  (mitochondria)
   Genes: ALDH3A2 or ALDH2 or ALDH1B1 or ALDH9A1 or ALDH7A1 Closed in the default model.

10. MAR04099, EC 6.2.1.1
   acetate + ATP + CoA -> acetyl-CoA + AMP + PPi  (mitochondria)
   Genes: ACSS3 or ACSS1
   Evidence: PMID 10843999, 11150295, 2884217, 4737256, 5995 Closed in the default model.

11. MAR04360, EC 1.2.1.49
   H2O + methylglyoxal + NADP+ -> 2 H+ + NADPH + pyruvate  (cytosol)
   Genes: PTGR3
   Evidence: PMID 20958, 4383524, 4391087, 6014, 7107625, 7107626, 7144586, 7763257, 7993370

12. MAR04388, EC 1.1.1.27
   H+ + NADH + pyruvate -> L-lactate + NAD+  (cytosol)
   Genes: LDHB or LDHA or UEVLD or LDHC or LDHAL6A or LDHAL6B
   Evidence: PMID 12042361, 17045662, 7449128, 9927705 Closed in the default model.

13. MAR04363, EC 4.2.1.11
   2-phospho-D-glycerate <-> H2O + PEP  (cytosol)
   Genes: ENO1 or ENO3 or ENO2
   Evidence: PMID 3536714, 7357031

14. MAR04358, EC 2.7.1.40
   ADP + H+ + PEP -> ATP + pyruvate  (cytosol)
   Genes: PKM or TMEM54 or PKLR or HCN3
   Evidence: PMID 1009117, 7154942 Closed in the default model.

15. MAR04365, EC 5.4.2.11
   2-phospho-D-glycerate <-> 3-phospho-D-glycerate  (cytosol)
   Genes: PGAM2 or PGAM1 or BPGM or PGAM4
   Evidence: PMID 2840859, 6322090, 9688259

16. MAR04368, EC 2.7.2.3
   1,3-bisphospho-D-glycerate + ADP <-> 3-phospho-D-glycerate + ATP  (cytosol)
   Genes: CRISP3 or PGK1 or MIA3 or PGK2
   Evidence: PMID 367367, 4203909

17. MAR04370, EC 3.6.1.7
   1,3-bisphospho-D-glycerate + H2O -> 3-phospho-D-glycerate + H+ + Pi  (cytosol)
   Genes: ACYP1 or ACYP2

18. MAR04371, EC 5.4.2.1, 5.4.2.4
   1,3-bisphospho-D-glycerate -> 2,3-bisphospho-D-glycerate + H+  (cytosol)
   Genes: PGAM2 or PGAM1 or BPGM or PGAM4

19. MAR04372, EC 3.1.3.13
   2,3-bisphospho-D-glycerate + H2O -> 3-phospho-D-glycerate + Pi  (cytosol)
   Genes: BPGM Closed in the default model.

20. MAR04373, EC 1.2.1.12
   1,3-bisphospho-D-glycerate + H+ + NADH <-> GAP + NAD+ + Pi  (cytosol)
   Genes: GAPDHS or GAPDH
   Evidence: PMID 12027953, 14993695, 3370218, 7144574

21. MAR04375, EC 4.1.2.13
   DHAP + GAP <-> fructose-1,6-bisphosphate  (cytosol)
   Genes: ALDOC or ALDOB or ALDOA or LOC112694756
   Evidence: PMID 10641038, 10797566, 12417303, 12676688, 1392515, 2752067

22. MAR04377, EC 3.1.3.11
   fructose-1,6-bisphosphate + H2O -> fructose-6-phosphate + Pi  (cytosol)
   Genes: FBP2 or FBP1
   Evidence: PMID 15295071, 214743, 3032541 Closed in the default model.

23. MAR04379, EC 2.7.1.11
   ATP + fructose-6-phosphate -> ADP + fructose-1,6-bisphosphate + H+  (cytosol)
   Genes: PFKP or PFKL or PFKM
   Evidence: PMID 12049998, 5667967 Closed in the default model.

24. MAR04301, EC 2.7.1.11
   fructose-6-phosphate + UTP -> fructose-1,6-bisphosphate + H+ + UDP  (cytosol)
   Genes: PFKP or PFKL or PFKM or CFAP410
   Evidence: PMID 11945275, 4276999 Closed in the default model.

25. MAR04381, EC 5.3.1.9
   fructose-6-phosphate <-> glucose-6-phosphate  (cytosol)
   Genes: GPI
   Evidence: PMID 2272676, 2843500

26. MAR04396, EC 5.4.2.2, 5.4.2.5, 5.4.2.6, 5.2.2.2
   glucose-1-phosphate <-> glucose-6-phosphate  (cytosol)
   Genes: PGM1 or PGM5 or PGM2
   Evidence: PMID 600270

27. MAR07748, EC 5.3.1.9
   beta-D-glucose-6-phosphate <-> glucose-6-phosphate  (cytosol)
   Genes: GPI

28. MAR07749, EC 5.3.1.9
   beta-D-glucose-6-phosphate <-> fructose-6-phosphate  (cytosol)
   Genes: GPI

29. MAR04391, EC 5.3.1.1
   DHAP <-> GAP  (cytosol)
   Genes: TPI1
   Evidence: PMID 1168838, 15262334, 15522269, 1959537, 2339591

30. MAR04521, EC 3.1.3.9
   glucose-6-phosphate + H2O -> glucose + Pi  (endoplasmic reticulum)
   Genes: G6PC1 or G6PC3 or G6PC2
   Evidence: PMID 12101013, 12485600, 1662952, 6291517, 6321405, 6935637 Closed in the default model.

31. MAR06410, EC 1.2.4.1
   H+ + lipoamide + pyruvate -> CO2 + S-acetyldihydrolipoamide  (mitochondria)
   Genes: (PDHA1 and PDHB) or (PDHA2 and PDHB)
   Evidence: PMID 18032470, 2323578, 2748588 Closed in the default model.

32. MAR06412, EC 2.3.1.12
   CoA + S-acetyldihydrolipoamide -> acetyl-CoA + dihydrolipoamide  (mitochondria)
   Genes: (DLD and PDHA1 and DLAT and PDHB) or (DLD and DLAT and PDHA2 and PDHB)
   Evidence: PMID 12108679, 14741190 Closed in the default model.

33. MAR07745, EC 5.1.3.3
   beta-D-glucose <-> glucose  (cytosol)
   Genes: GALM

34. MAR04394, EC 2.7.1.1, 2.7.1.2, 2.7.1.147
   ATP + glucose -> ADP + glucose-6-phosphate + H+  (cytosol)
   Genes: GCK or HKDC1 or HK1 or ADPGK or HK2 or HK3
   Evidence: PMID 16906315, 7061426, 7150652, 8717435 Closed in the default model.

35. MAR07746, EC 2.7.1.1, 2.7.1.2
   ATP + beta-D-glucose -> ADP + beta-D-glucose-6-phosphate + H+  (cytosol)
   Genes: GCK or HKDC1 or HK1 or HK2 or HK3 Closed in the default model.

36. MAR07747, EC 2.7.1.147
   ADP + beta-D-glucose -> AMP + beta-D-glucose-6-phosphate + H+  (cytosol)
   Genes: ADPGK

37. MAR08360, EC 1.11.1.6
   ethanol + H2O2 -> acetaldehyde + 2 H2O  (peroxisome)
   Genes: CAT Closed in the default model.

38. MAR08757
   ethanol + H+ + NADPH + O2 -> acetaldehyde + 2 H2O + NADP+  (cytosol)
   Genes: CYP2E1 Closed in the default model.

39. Glycerol-3-Phosphate Dehydrogenase (FAD), Mitochondrial, EC 1.1.99.5
   FAD [mitochondria] + sn-glycerol-3-phosphate [cytosol] -> DHAP [cytosol] + FADH2 [mitochondria]
   Genes: GPD2
   Evidence: PMID 11385633, 8549872 Closed in the default model.

40. MAR04355, EC 4.1.2.13
   DHAP + erythrose-4-phosphate -> sedoheptulose-1,7-bisphosphate  (cytosol)
   Genes: ALDOC or ALDOB or ALDOA or LOC112694756
   Evidence: PMID 10214945, 2198022, 4052378, 4084320, 6952783